One subsystem of 868 (emmaatlls/git_repository_emma), a genome-scale metabolic model of an organism or community that the file does not name: 17 reactions and 21 genes.
The model file names no subsystems; reactions are grouped by the subsystem or pathway that their identifiers have in BiGG, VMH, KEGG or MetaCyc, so a group may be only a fragment of its pathway.

reaction | equation | compartment | EC | gene rule | PMID
Acireductone dioxygenase | 1,2-Dihydroxy-5-(methylthio)pent-1-en-3-one + O2 -> 4-Methylthio-2-oxobutanoate + Formate + H+ | cytosol | 1.13.11.54 | - | -
Methionine transaminase | 4-Methylthio-2-oxobutanoate + L-Glutamate <-> 2-Oxoglutarate + H+ + L-Methionine | cytosol | 2.6.1.5, 2.6.1.57 | NCJNGA_00899 | -
Methionine adenosyltransferase | ATP + H2O + L-Methionine -> S-Adenosyl-L-methionine + Phosphate + Diphosphate | cytosol | 2.5.1.6 | NCJNGA_01440 | -
Cytosine 5 methyltransferase | S-Adenosyl-L-methionine + Cytosine <-> 5-Methylcytosine + S-Adenosyl-L-homocysteine + H+ | cytosol | 2.1.1.37 | - | -
Adenosylhomocysteinase | S-Adenosyl-L-homocysteine + H2O <-> Adenosine + L-Homocysteine | cytosol | 3.3.1.1 | NCJNGA_01434 | -
Cystathionine beta synthase | L-Homocysteine + L-Serine -> L-Cystathionine + H2O | cytosol | 4.2.1.22 | NCJNGA_02480 | -
Cystathionine b-lyase | L-Cystathionine + H2O -> L-Homocysteine + Ammonium + Pyruvate | cytosol | 4.4.1.8 | NCJNGA_03900 | -
Homocysteine S-methyltransferase | S-Adenosyl-L-methionine + L-Homocysteine -> S-Adenosyl-L-homocysteine + H+ + L-Methionine | cytosol | 2.1.1.10 | NCJNGA_04793 | -
Methionine oxidation (spontaneous) | Hydrogen peroxide + L-Methionine -> H2O + L-Methionine Sulfoxide | cytosol | - | none (spontaneous) | -
L-methionine-S-oxide reductase | L-Methionine Sulfoxide + Reduced thioredoxin -> H2O + L-Methionine + Oxidized thioredoxin | cytosol | 1.8.4.13, 1.8.4.14 | NCJNGA_00430 or NCJNGA_01110 or NCJNGA_01405 or NCJNGA_03407 or NCJNGA_03749 or NCJNGA_04295 or (NCJNGA_01405 and NCJNGA_03407) or (NCJNGA_03407 and NCJNGA_03749) or (NCJNGA_03407 and NCJNGA_04295) | -
Methionine oxidation 2 (spontaneous) | Hydrogen peroxide + L-Methionine -> H2O + L-methionine-R-sulfoxide | cytosol | - | none (spontaneous) | -
L-methionine-R-sulfoxide reductase | L-methionine-R-sulfoxide + Reduced thioredoxin -> H2O + L-Methionine + Oxidized thioredoxin | cytosol | 1.8.4.14 | NCJNGA_00430 or NCJNGA_01405 or NCJNGA_03407 or NCJNGA_03749 or NCJNGA_04295 or NCJNGA_04416 or (NCJNGA_00430 and NCJNGA_04416) or (NCJNGA_01405 and NCJNGA_03407) or (NCJNGA_03407 and NCJNGA_03749) or (NCJNGA_03407 and NCJNGA_04295) or (NCJNGA_03749 and NCJNGA_04416) | -
MS_1 | L-Homocysteine + 5 Methyltetrahydropteroyltri L glutamate C25H36N8O12 <-> Tetrahydropteroyltri L glutamate C24H34N8O12 + L-Methionine | cytosol | - | NCJNGA_03412 | -
Methionine synthase | 5-Methyltetrahydrofolate + L-Homocysteine -> H+ + L-Methionine + 5,6,7,8-Tetrahydrofolate | cytosol | 2.1.1.13 | NCJNGA_00217 or NCJNGA_01081 | -
O-succinylhomoserine lyase (H2S) | Hydrogen sulfide + O-Succinyl-L-homoserine <-> H+ + L-Homocysteine + Succinate | cytosol | 2.5.1.-, 2.5.1.48 | NCJNGA_03441 | -
Homoserine O trans acetylase | Acetyl-CoA + L-Homoserine -> O Acetyl L homoserine + CoA | cytosol | 2.3.1.31 | NCJNGA_02605 or NCJNGA_03441 or (NCJNGA_00060 and NCJNGA_00061) | -
O acetylhomoserine  thiol  lyase | O Acetyl L homoserine + Hydrogen sulfide -> Acetate + H+ + L-Homocysteine | cytosol | 2.5.1.49 | NCJNGA_02455 or NCJNGA_03441 | -

Subsystem: Methionine Metabolism